Cardiolipin Biosynthesis CL(10:0/24:0/10:0/24:0) (PW005860)

Organism: Saccharomyces cerevisiae S288C
Source: YMDB

Reactions of these enzymes among the pathway's metabolites:
1. PA(16:0/16:0) + Hydrogen Ion + Cytidine triphosphate => Pyrophosphate + CDP-DG(10:0/24:0); enzyme: Phosphatidate cytidylyltransferase (CDS1), Phosphatidate cytidylyltransferase, mitochondrial (TAM41)
2. CDP-DG(10:0/24:0) + Glycerol 3-phosphate => PGP(10:0/24:0) + Hydrogen Ion + Cytidine monophosphate; enzyme: CDP-diacylglycerol--glycerol-3-phosphate 3-phosphatidyltransferase (PGS1)
3. PGP(10:0/24:0) + Water => Phosphate + PG(10:0/24:0); enzyme: Phosphatidylglycerophosphatase GEP4, mitochondrial (GEP4)
4. PG(10:0/24:0) + CDP-DG(10:0/24:0) => Cytidine monophosphate + Hydrogen Ion + CL(10:0/24:0/10:0/24:0); enzyme: Cardiolipin synthase (CRD1)
5. CL(10:0/24:0/10:0/24:0) => 1-MLCL(0:0/16:0/16:0/16:0); enzyme: Cld1p (N1P9W4)
6. 2-MLCL(16:0/16:0/16:0/0:0) => CL(10:0/24:0/10:0/24:0); enzyme: Taz1p (N1NWI7)

Proteins:
Probable 1-acyl-sn-glycerol-3-phosphate acyltransferase (SLC1, YDL052C, P33333); Glycerol-3-phosphate O-acyltransferase 1 (GPT1, YBL011W, P32784); Glycerol-3-phosphate O-acyltransferase 2 (GPT2, YKR067W, P36148); Lysophospholipid acyltransferase (ALE1, YOR175C, Q08548); CDP-diacylglycerol--glycerol-3-phosphate 3-phosphatidyltransferase (PGS1, YCL004W, P25578); Phosphatidate cytidylyltransferase (CDS1, YBR029C, P38221); Cardiolipin synthase (CRD1, YDL142C, Q07560); Lipase 5 (TGL5, YOR081C, Q12043); Lipase 4 (TGL4, YKR089C, P36165); Phosphatidylglycerophosphatase GEP4, mitochondrial (GEP4, YHR100C, P38812); Taz1p (N1NWI7); Cld1p (N1P9W4); Mitochondrial distribution and morphology protein 35 (MDM35, YKL053C-A, O60200); Mitochondrial distribution and morphology protein 10 (MDM10, YAL010C, P18409); Maintenance of mitochondrial morphology protein 1 (MMM1, YLL006W, P41800); Mitochondrial distribution and morphology protein 34 (MDM34, YGL219C, P53083); Phosphatidate cytidylyltransferase, mitochondrial (TAM41, YGR046W, P53230); Protein UPS1, mitochondrial (UPS1, YLR193C, Q05776); Lysophosphatidic acid:oleoyl-CoA acyltransferase 1 (LOA1, YPR139C, Q06508); Mitochondrial distribution and morphology protein 12 (MDM12, YOL009C, Q92328)

Metabolites:
Coenzyme A; Glycerol 3-phosphate; Pyrophosphate; LPA(16:0/0:0); Cytidine triphosphate; Palmityl-CoA; Dihydroxyacetone phosphate; Cytidine monophosphate; NADPH; NADP; hexadec-2-enoyl-CoA; palmitoyl-CoA; hydron; water; phosphate; PA(16:0/16:0); CL(10:0/24:0/10:0/24:0); 1-MLCL(0:0/16:0/16:0/16:0); 2-MLCL(16:0/16:0/16:0/0:0); CDP-DG(10:0/24:0); PGP(10:0/24:0); PG(10:0/24:0); Glycerone phosphate